One subsystem of ecModel_batch (SysBioChalmers/EnzymeConstrained_humanModels), a genome-scale metabolic model of Homo sapiens: 30 reactions and 11 genes.

1. (arm)
   linoleoyl-CoA + O2 → pmet_HMR_3301  (peroxisome)
   Genes: ACOX3 or ACOX1

2. (No1)
   12.8601 prot_O15254 [extracellular] + pmet_HMR_3301 [peroxisome] → H2O2 [peroxisome] + trans,cis,cis-2,9,12-octadecatrienoyl-CoA [peroxisome]
   Genes: ACOX3

3. (No1)
   H2O [peroxisome] + trans,cis,cis-2,9,12-octadecatrienoyl-CoA [peroxisome] + 1.5288e-07 prot_P40939 [extracellular] + 1.5288e-07 prot_Q08426 [extracellular] + 1.5288e-07 prot_O75521 [extracellular] + 1.5288e-07 prot_P42126 [extracellular] → (3S)-3-hydroxylinoleoyl-CoA [peroxisome]
   Genes: HADHA and EHHADH and ECI1 and ECI2

4. (No1)
   (3S)-3-hydroxylinoleoyl-CoA [peroxisome] + NAD+ [peroxisome] + 1.5288e-07 prot_Q08426 [extracellular] + 1.5288e-07 prot_P09110 [extracellular] + 1.5288e-07 prot_P51659 [extracellular] → 3-oxolinoleoyl-CoA [peroxisome] + H+ [peroxisome] + NADH [peroxisome]
   Genes: ACAA1 and EHHADH and HSD17B4

5. (No1)
   3-oxolinoleoyl-CoA [peroxisome] + CoA [peroxisome] + 1.8769e-05 prot_P09110 [extracellular] + 1.8769e-05 prot_Q9ULV0 [extracellular] → acetyl-CoA [peroxisome] + cis,cis-palmito-7,10-dienoyl-CoA [peroxisome]
   Genes: ACAA1 and MYO5B

6. (arm)
   cis,cis-palmito-7,10-dienoyl-CoA + O2 → pmet_HMR_3306  (peroxisome)
   Genes: ACOX3 or ACOX1

7. (No1)
   12.8601 prot_O15254 [extracellular] + pmet_HMR_3306 [peroxisome] → H2O2 [peroxisome] + trans,cis,cis-2,7,10-hexadecatrienoyl-CoA [peroxisome]
   Genes: ACOX3

8. (No1)
   H2O [peroxisome] + trans,cis,cis-2,7,10-hexadecatrienoyl-CoA [peroxisome] + 1.5288e-07 prot_P40939 [extracellular] + 1.5288e-07 prot_Q08426 [extracellular] + 1.5288e-07 prot_O75521 [extracellular] + 1.5288e-07 prot_P42126 [extracellular] → (3S)-3-hydroxy-cis,cis-palmito-7,10-dienoyl-CoA [peroxisome]
   Genes: HADHA and EHHADH and ECI1 and ECI2

9. (No1)
   (3S)-3-hydroxy-cis,cis-palmito-7,10-dienoyl-CoA [peroxisome] + NAD+ [peroxisome] + 1.5288e-07 prot_Q08426 [extracellular] + 1.5288e-07 prot_P09110 [extracellular] + 1.5288e-07 prot_P51659 [extracellular] → 3-oxo-cis,cis-7,10-hexadecadienoyl-CoA [peroxisome] + H+ [peroxisome] + NADH [peroxisome]
   Genes: ACAA1 and EHHADH and HSD17B4

10. (No1)
   3-oxo-cis,cis-7,10-hexadecadienoyl-CoA [peroxisome] + CoA [peroxisome] + 1.8769e-05 prot_P09110 [extracellular] + 1.8769e-05 prot_Q9ULV0 [extracellular] → acetyl-CoA [peroxisome] + cis,cis-myristo-5,8-dienoyl-CoA [peroxisome]
   Genes: ACAA1 and MYO5B

11. (arm)
   cis,cis-myristo-5,8-dienoyl-CoA + O2 → pmet_HMR_3311  (peroxisome)
   Genes: ACOX3 or ACOX1

12. (No1)
   12.8601 prot_O15254 [extracellular] + pmet_HMR_3311 [peroxisome] → H2O2 [peroxisome] + trans-2-cis,cis-5,8-tetradecatrienoyl-CoA [peroxisome]
   Genes: ACOX3

13. (No1)
   H2O [peroxisome] + trans-2-cis,cis-5,8-tetradecatrienoyl-CoA [peroxisome] + 1.5288e-07 prot_P40939 [extracellular] + 1.5288e-07 prot_Q08426 [extracellular] + 1.5288e-07 prot_O75521 [extracellular] + 1.5288e-07 prot_P42126 [extracellular] → 3(S)-hydroxy-(5Z,8Z)-tetradecadienoyl-CoA [peroxisome]
   Genes: HADHA and EHHADH and ECI1 and ECI2

14. (No1)
   3(S)-hydroxy-(5Z,8Z)-tetradecadienoyl-CoA [peroxisome] + NAD+ [peroxisome] + 1.5288e-07 prot_Q08426 [extracellular] + 1.5288e-07 prot_P09110 [extracellular] + 1.5288e-07 prot_P51659 [extracellular] → 3-oxo-cis,cis-5,8-tetradecadienoyl-CoA [peroxisome] + H+ [peroxisome] + NADH [peroxisome]
   Genes: ACAA1 and EHHADH and HSD17B4

15. (No1)
   3-oxo-cis,cis-5,8-tetradecadienoyl-CoA [peroxisome] + CoA [peroxisome] + 1.8769e-05 prot_P09110 [extracellular] + 1.8769e-05 prot_Q9ULV0 [extracellular] → acetyl-CoA [peroxisome] + cis,cis-3,6-dodecadienoyl-CoA [peroxisome]
   Genes: ACAA1 and MYO5B

16. (No1)
   cis,cis-3,6-dodecadienoyl-CoA [peroxisome] + 1.5288e-07 prot_P40939 [extracellular] + 1.5288e-07 prot_Q08426 [extracellular] + 1.5288e-07 prot_O75521 [extracellular] + 1.5288e-07 prot_P42126 [extracellular] → trans,cis-lauro-2,6-dienoyl-CoA [peroxisome]
   Genes: HADHA and EHHADH and ECI1 and ECI2

17. (No1)
   H2O [peroxisome] + trans,cis-lauro-2,6-dienoyl-CoA [peroxisome] + 1.5288e-07 prot_P40939 [extracellular] + 1.5288e-07 prot_Q08426 [extracellular] + 1.5288e-07 prot_O75521 [extracellular] + 1.5288e-07 prot_P42126 [extracellular] → (3S)-3-hydroxydodec-cis-6-enoyl-CoA [peroxisome]
   Genes: HADHA and EHHADH and ECI1 and ECI2

18. (No1)
   (3S)-3-hydroxydodec-cis-6-enoyl-CoA [peroxisome] + NAD+ [peroxisome] + 1.5288e-07 prot_Q08426 [extracellular] + 1.5288e-07 prot_P09110 [extracellular] + 1.5288e-07 prot_P51659 [extracellular] → 3-oxolaur-6-cis-enoyl-CoA [peroxisome] + H+ [peroxisome] + NADH [peroxisome]
   Genes: ACAA1 and EHHADH and HSD17B4

19. (No1)
   3-oxolaur-6-cis-enoyl-CoA [peroxisome] + CoA [peroxisome] + 1.8769e-05 prot_P09110 [extracellular] + 1.8769e-05 prot_Q9ULV0 [extracellular] → 4-cis-decenoyl-CoA [peroxisome] + acetyl-CoA [peroxisome]
   Genes: ACAA1 and MYO5B

20. (arm)
   4-cis-decenoyl-CoA → pmet_HMR_3321  (peroxisome)
   Genes: ACOX3 or ACOX1

21. (No1)
   12.8601 prot_O15254 [extracellular] + pmet_HMR_3321 [peroxisome] → 2-trans-4-cis-decadienoyl-CoA [peroxisome] + 2 H+ [peroxisome]
   Genes: ACOX3

22. (arm)
   2-trans-4-cis-decadienoyl-CoA + H+ + NADH → pmet_HMR_3322  (peroxisome)
   Genes: DECR1 or DECR2

23. (No1)
   6.4094e-05 prot_Q16698 [extracellular] + pmet_HMR_3322 [peroxisome] → NAD+ [peroxisome] + trans-3-decenoyl-CoA [peroxisome]
   Genes: DECR1

24. (reversible) (No1)
   trans-3-decenoyl-CoA [peroxisome] + 1.5288e-07 prot_P40939 [extracellular] + 1.5288e-07 prot_Q08426 [extracellular] + 1.5288e-07 prot_O75521 [extracellular] + 1.5288e-07 prot_P42126 [extracellular] → (2E)-decenoyl-CoA [peroxisome]
   Genes: HADHA and EHHADH and ECI1 and ECI2

25. (No1)
   (2E)-decenoyl-CoA [peroxisome] + 1.5288e-07 prot_P40939 [extracellular] + 1.5288e-07 prot_Q08426 [extracellular] + 1.5288e-07 prot_O75521 [extracellular] + 1.5288e-07 prot_P42126 [extracellular] → trans-3-decenoyl-CoA [peroxisome]
   Genes: HADHA and EHHADH and ECI1 and ECI2

26. (No2)
   6.4094e-05 prot_Q9NUI1 [extracellular] + pmet_HMR_3322 [peroxisome] → NAD+ [peroxisome] + trans-3-decenoyl-CoA [peroxisome]
   Genes: DECR2

27. (No2)
   12.8601 prot_Q15067 [extracellular] + pmet_HMR_3321 [peroxisome] → 2-trans-4-cis-decadienoyl-CoA [peroxisome] + 2 H+ [peroxisome]
   Genes: ACOX1

28. (No2)
   12.8601 prot_Q15067 [extracellular] + pmet_HMR_3311 [peroxisome] → H2O2 [peroxisome] + trans-2-cis,cis-5,8-tetradecatrienoyl-CoA [peroxisome]
   Genes: ACOX1

29. (No2)
   12.8601 prot_Q15067 [extracellular] + pmet_HMR_3306 [peroxisome] → H2O2 [peroxisome] + trans,cis,cis-2,7,10-hexadecatrienoyl-CoA [peroxisome]
   Genes: ACOX1

30. (No2)
   12.8601 prot_Q15067 [extracellular] + pmet_HMR_3301 [peroxisome] → H2O2 [peroxisome] + trans,cis,cis-2,9,12-octadecatrienoyl-CoA [peroxisome]
   Genes: ACOX1

Subsystem: Beta oxidation of di-unsaturated fatty acids (n-6) (peroxisomal)